Transport, Outer Membrane Porin in Paenibacillus ihumii AT5
Subsystem of EMBL GEMs Paenibacillus ihumii AT5, a genome-scale metabolic model of Paenibacillus ihumii AT5. It holds 69 reactions and 2 genes.
The model file names no subsystems; reactions are grouped by the subsystem or pathway that their identifiers have in BiGG, VMH, KEGG or MetaCyc, so a group may be only a fragment of its pathway.

- (R)-Propane-1,2-diol [extracellular space] <=> (R)-Propane-1,2-diol [periplasm]. (R)-Propane-1,2-diol transport via diffusion (extracellular to periplasm), no gene assigned.
- 2',3'-Cyclic AMP [extracellular space] <=> 2',3'-Cyclic AMP [periplasm]. 23cAMP transport via diffusion (extracellular to periplasm), no gene assigned.
- 2',3'-Cyclic CMP [extracellular space] <=> 2',3'-Cyclic CMP [periplasm]. 23cCMP transport via diffusion (extracellular to periplasm), no gene assigned.
- 2',3'-Cyclic GMP [extracellular space] <=> 2',3'-Cyclic GMP [periplasm]. 23cGMP transport via diffusion (extracellular to periplasm), no gene assigned.
- 2',3'-Cyclic UMP [extracellular space] <=> 2',3'-Cyclic UMP [periplasm]. 23cUMP transport via diffusion (extracellular to periplasm), no gene assigned.
- L-alanine-D-glutamate-meso-2,6-diaminoheptanedioate-D-alanine [extracellular space] <=> L-alanine-D-glutamate-meso-2,6-diaminoheptanedioate-D-alanine [periplasm]. LalaDgluMdapDala (pentapeptide) transport via diffusion (extracellular to periplasm), no gene assigned.
- Acetate [extracellular space] <=> Acetate [periplasm]. Acetate transport via diffusion (extracellular to periplasm), encoded by WP_055105432.1.
- Adenine [extracellular space] <=> Adenine [periplasm]. Adenine transport via diffusion (extracellular to periplasm), no gene assigned.
- N-Acetyl-D-glucosamine(anhydrous)N-Acetylmuramic acid [extracellular space] <=> N-Acetyl-D-glucosamine(anhydrous)N-Acetylmuramic acid [periplasm]. GlcNAc-anhMurNAc transport via diffusion (extracellular to periplasm), no gene assigned.
- L-Arginine [extracellular space] <=> L-Arginine [periplasm]. L-arginine transport via diffusion (extracellular to periplasm), no gene assigned.
- L-Ascorbate [extracellular space] <=> L-Ascorbate [periplasm]. L-ascorbate transport via diffusion (extracellular to periplasm), no gene assigned.
- L-Asparagine [extracellular space] <=> L-Asparagine [periplasm]. L-asparagine transport via diffusion (extracellular to periplasm), no gene assigned.
- Butanesulfonate [extracellular space] <=> Butanesulfonate [periplasm]. Butanesulfonate transport via diffusion (extracellular to periplasm), encoded by WP_055105432.1.
- Butyrate (n-C4:0) [extracellular space] <=> Butyrate (n-C4:0) [periplasm]. Butyrate transport via diffusion (extracellular to periplasm), encoded by WP_055105432.1.
- Calcium [extracellular space] <=> Calcium [periplasm]. Calcium (Ca+2) transport via diffusion (extracellular to periplasm) (EC 3.6.3.8), encoded by WP_055105432.1.
- Cadmium [extracellular space] <=> Cadmium [periplasm]. Cadmium (Cd+2) transport via diffusion (extracellular to periplasm), encoded by WP_055105432.1.
- Cellobiose [extracellular space] <=> Cellobiose [periplasm]. Cellobiose transport transport via diffusion extracellular to periplasm, encoded by WP_055106168.1.
- Cellobiose [periplasm] => Cellobiose [cytosol]. Cellobiose transport via permease, no gene assigned.
- Chloride [extracellular space] <=> Chloride [periplasm]. Chloride (Cl-1) transport via diffusion (extracellular to periplasm), encoded by WP_055105432.1.
- CO2 [extracellular space] <=> CO2 [periplasm]. CO2 transport via diffusion (extracellular to periplasm), encoded by WP_055105432.1.
- Co2+ [extracellular space] <=> Co2+ [periplasm]. Cobalt (Co+2) transport via diffusion (extracellular to periplasm), encoded by WP_055105432.1.
- Cu2+ [extracellular space] <=> Cu2+ [periplasm]. Copper (Cu+2) transport via diffusion (extracellular to periplasm), encoded by WP_055105432.1.
- Cu+ [extracellular space] <=> Cu+ [periplasm]. Copper (Cu+1) transport via diffusion (extracellular to periplasm), encoded by WP_055105432.1.
- D Arabinose [extracellular space] <=> D Arabinose [periplasm]. D-arabinose transport via diffusion (extracellular to periplasm), encoded by WP_055106168.1.
- Ethanesulfonate [extracellular space] <=> Ethanesulfonate [periplasm]. Ethanesulfonate transport via diffusion (extracellular to periplasm), encoded by WP_055105432.1.
- Ethanol [extracellular space] <=> Ethanol [periplasm]. Ethanol transport via diffusion (extracellular to periplasm), encoded by WP_055105432.1.
- Fe2+ [extracellular space] <=> Fe2+ [periplasm]. Iron (II) transport via diffusion (extracellular to periplasm), encoded by WP_055105432.1.
- Fe3+ [extracellular space] <=> Fe3+ [periplasm]. Iron (III) transport via diffusion (extracellular to periplasm), encoded by WP_055105432.1.
- Formate [extracellular space] <=> Formate [periplasm]. Formate transport via diffusion (extracellular to periplasm), encoded by WP_055105432.1.
- Fumarate [extracellular space] <=> Fumarate [periplasm]. Fumarate transport via diffusion (extracellular to periplasm), no gene assigned.
- D-Galacturonate [extracellular space] <=> D-Galacturonate [periplasm]. D-galacturonate transport via diffusion (extracellular to periplasm), encoded by WP_055105432.1.
- D-Glucuronate [extracellular space] <=> D-Glucuronate [periplasm]. D-glucuronat transport via diffusion (extracellular to periplasm), encoded by WP_055105432.1.
- Glycerol [extracellular space] <=> Glycerol [periplasm]. Glycerol transport via diffusion (extracellular to periplasm), encoded by WP_055105432.1.
- Guanosine [extracellular space] <=> Guanosine [periplasm]. Guanosine transport via diffusion (extracellular to periplasm), no gene assigned.
- H2O [extracellular space] <=> H2O [periplasm]. H2O transport via diffusion (extracellular to periplasm), encoded by WP_055105432.1 (can also be spontaneous).
- H2 [extracellular space] <=> H2 [periplasm]. Hydrogen transport via diffusion (extracellular to periplasm), encoded by WP_055105432.1.
- H+ [extracellular space] <=> H+ [periplasm]. Proton transport via diffusion (extracellular to periplasm), encoded by WP_055105432.1.
- Hypoxanthine [extracellular space] <=> Hypoxanthine [periplasm]. Hypoxanthine transport via diffusion (extracellular to periplasm), encoded by WP_055105432.1.
- L-Isoleucine [extracellular space] <=> L-Isoleucine [periplasm]. L-isoleucine transport via diffusion (extracellular to periplasm), encoded by WP_055105432.1.
- Isethionic acid [extracellular space] <=> Isethionic acid [periplasm]. Isethionate transport via diffusion (extracellular to periplasm), encoded by WP_055105432.1.
- Potassium [extracellular space] <=> Potassium [periplasm]. Potassium transport via diffusion (extracellular to periplasm), encoded by WP_055105432.1.
- L-Leucine [extracellular space] <=> L-Leucine [periplasm]. L-leucine transport via diffusion (extracellular to periplasm), encoded by WP_055105432.1.
- L-Lysine [extracellular space] <=> L-Lysine [periplasm]. L-lysine transport via diffusion (extracellular to periplasm), encoded by WP_055105432.1.
- Methanol [extracellular space] <=> Methanol [periplasm]. Methanol transport via diffusion (extracellular to periplasm), encoded by WP_055105432.1.
- Magnesium [extracellular space] <=> Magnesium [periplasm]. Magnesium (Mg+2) transport via diffusion (extracellular to periplasm), encoded by WP_055105432.1.
- Molybdate [extracellular space] <=> Molybdate [periplasm]. Molybdate transport via diffusion (extracellular to periplasm), encoded by WP_055105432.1.
- Methanesulfonate [extracellular space] <=> Methanesulfonate [periplasm]. Methanesulfonate transport via diffusion (extracellular to periplasm), encoded by WP_055105432.1.
- Sodium [extracellular space] <=> Sodium [periplasm]. Sodium transport via diffusion (extracellular to periplasm), encoded by WP_055105432.1.
- Ammonium [extracellular space] <=> Ammonium [periplasm]. Ammonia transport via diffusion (extracellular to periplasm), encoded by WP_055105432.1 (can also be spontaneous).
- Nickel [extracellular space] <=> Nickel [periplasm]. Nickel transport via diffusion (extracellular to periplasm), encoded by WP_055105432.1.
- Nitrite [extracellular space] <=> Nitrite [periplasm]. Nitrite transport via diffusion (extracellular to periplasm), encoded by WP_055105432.1.
- Nitrate [extracellular space] <=> Nitrate [periplasm]. Nitrate transport via diffusion (extracellular to periplasm), encoded by WP_055105432.1.
- Phosphate [extracellular space] <=> Phosphate [periplasm]. Phosphate transport via diffusion (extracellular to periplasm), encoded by WP_055105432.1.
- Propionate (n-C3:0) [extracellular space] <=> Propionate (n-C3:0) [periplasm]. Propionate transport via diffusion, encoded by WP_055105432.1.
- Pyruvate [extracellular space] <=> Pyruvate [periplasm]. Pyruvate transport via diffusion (extracellular to periplasm), encoded by WP_055105432.1.
- Raffinose [extracellular space] <=> Raffinose [periplasm]. Raffinose transport transport via diffusion extracellular to periplasm, encoded by WP_055106168.1.
- D-Ribose [extracellular space] <=> D-Ribose [periplasm]. Ribose transport via diffusion (extracellular to periplasm), no gene assigned.
- Salicin [extracellular space] <=> Salicin [periplasm]. Salicin transport transport via diffusion extracellular to periplasm, encoded by WP_055106168.1.
- Sulfite [extracellular space] <=> Sulfite [periplasm]. Sulfite transport via diffusion (extracellular to periplasm), encoded by WP_055105432.1.
- Sulfate [extracellular space] <=> Sulfate [periplasm]. Sulfate transport via diffusion (extracellular to periplasm), encoded by WP_055105432.1.
- Spermidine [extracellular space] <=> Spermidine [periplasm]. Spermidine transport via diffusion (extracellular to periplasm), no gene assigned.
- Sucrose [extracellular space] <=> Sucrose [periplasm]. Sucrose transport transport via diffusion (extracellular to periplasm), no gene assigned.
- Sulfoacetate [extracellular space] <=> Sulfoacetate [periplasm]. Sulfoaceate transport via diffusion (extracellular to periplasm), encoded by WP_055105432.1.
- Taurine [extracellular space] <=> Taurine [periplasm]. Taurine transport via diffusion (extracellular to periplasm), encoded by WP_055105432.1.
- Thiosulfate [extracellular space] <=> Thiosulfate [periplasm]. Thiosulfate transport via diffusion (extracellular to periplasm), encoded by WP_055105432.1.
- Uracil [extracellular space] <=> Uracil [periplasm]. Uracil transport via diffusion (extracellular to periplasm), no gene assigned.
- L-Valine [extracellular space] <=> L-Valine [periplasm]. L-valine transport via diffusion (extracellular to periplasm), encoded by WP_055105432.1.
- D-Xylose [extracellular space] <=> D-Xylose [periplasm]. D-xylose transport via diffusion (extracellular to periplasm), no gene assigned.
- Zinc [extracellular space] <=> Zinc [periplasm]. Zinc (Zn+2) transport via diffusion (extracellular to periplasm), encoded by WP_055105432.1.

Genes: WP_055105432.1, WP_055106168.1